Pathway: Biosynthesis of cofactors - Halomonas sp. NyZ770
KEGG pathway hany01240
Organism: Halomonas sp. NyZ770 (Prokaryotes > Bacteria > other Gammaproteobacteria > Halomonas)
Genes are placed on KEGG's reference pathway by orthology. The organism may not use every step.
Only part of this genome's gene assignments is listed here.
Class: Pathway map

Heme biosynthesis, plants and bacteria, glutamate => heme (module M00121, complete in this genome):
(1) L-Glutamate => L-Glutamyl-tRNA(Glu). tRNA(Glu) + L-Glutamate + ATP <=> L-Glutamyl-tRNA(Glu) + Diphosphate + AMP (R05578, EC 6.1.1.17). Catalysed by glutamyl-tRNA synthetase: gltX (LG409_12930).
(2) L-Glutamyl-tRNA(Glu) => (S)-4-Amino-5-oxopentanoate. L-Glutamyl-tRNA(Glu) + NADPH + H+ <=> (S)-4-Amino-5-oxopentanoate + tRNA(Glu) + NADP+ (R04109, EC 1.2.1.70). Catalysed by glutamyl-tRNA reductase: hemA (LG409_11715).
(3) (S)-4-Amino-5-oxopentanoate => 5-Aminolevulinate. 5-Aminolevulinate <=> (S)-4-Amino-5-oxopentanoate (R02272, EC 5.4.3.8). Catalysed by glutamate-1-semialdehyde 2,1-aminomutase: hemL (LG409_18545).
(4) 5-Aminolevulinate => Porphobilinogen. 2 5-Aminolevulinate <=> Porphobilinogen + 2 H2O (R00036, EC 4.2.1.24). Catalysed by porphobilinogen synthase: hemB (LG409_03105).
(5) Porphobilinogen => Hydroxymethylbilane. 4 Porphobilinogen + H2O <=> Hydroxymethylbilane + 4 Ammonia (R00084, EC 2.5.1.61). Catalysed by hydroxymethylbilane synthase: hemC (LG409_17980).
(6) Hydroxymethylbilane => Uroporphyrinogen III. Reaction R03165.
(7) Uroporphyrinogen III => Coproporphyrinogen III. Uroporphyrinogen III <=> Coproporphyrinogen III + 4 CO2 (R03197, EC 4.1.1.37). Catalysed by uroporphyrinogen decarboxylase: hemE (LG409_17600).
(8) Coproporphyrinogen III => Protoporphyrinogen IX. Coproporphyrinogen III + Oxygen <=> Protoporphyrinogen IX + 2 CO2 + 2 H2O (R03220, EC 1.3.3.3). Catalysed by coproporphyrinogen III oxidase: hemF (LG409_14995). Alternatively: Coproporphyrinogen III + 2 S-Adenosyl-L-methionine <=> Protoporphyrinogen IX + 2 CO2 + 2 L-Methionine + 2 5'-Deoxyadenosine (R06895, EC 1.3.98.3). Catalysed by oxygen-independent coproporphyrinogen III oxidase: hemN (LG409_03390).
(9) Protoporphyrinogen IX => Protoporphyrin. Protoporphyrinogen IX + 3 Acceptor <=> Protoporphyrin + 3 Reduced acceptor (R12605, EC 1.3.99.-). Catalysed by protoporphyrinogen IX oxidase: hemJ (LG409_18535).
(10) Protoporphyrin => Heme. Protoporphyrin + Fe2+ <=> Heme + 2 H+ (R00310, EC 4.98.1.1). Catalysed by protoporphyrin/coproporphyrin ferrochelatase: hemH (LG409_05560).

Ubiquinone biosynthesis, prokaryotes, chorismate (+ polyprenyl-PP) => ubiquinol (module M00117, complete in this genome):
(1) Chorismate <=> 4-Hydroxybenzoate. Reaction R01302.
(2) 4-Hydroxybenzoate + all-trans-Polyprenyl diphosphate => 4-Hydroxy-3-polyprenylbenzoate. all-trans-Polyprenyl diphosphate + 4-Hydroxybenzoate <=> 4-Hydroxy-3-polyprenylbenzoate + Diphosphate (R05000, EC 2.5.1.39). Catalysed by 4-hydroxybenzoate polyprenyltransferase: ubiA (LG409_18085).
(3) 4-Hydroxy-3-polyprenylbenzoate => 2-Polyprenylphenol. 2-Polyprenylphenol + CO2 <=> 4-Hydroxy-3-polyprenylbenzoate (R04985, EC 4.1.1.98). Catalysed by 4-hydroxy-3-polyprenylbenzoate decarboxylase: ubiD (LG409_15525).
(4) 2-Polyprenylphenol => 2-Polyprenyl-6-hydroxyphenol. Reaction R08768.
(5) 2-Polyprenyl-6-hydroxyphenol => 2-Polyprenyl-6-methoxyphenol. 2-Polyprenyl-6-hydroxyphenol + S-Adenosyl-L-methionine <=> 2-Polyprenyl-6-methoxyphenol + S-Adenosyl-L-homocysteine (R08769, EC 2.1.1.222). Catalysed by 2-polyprenyl-6-hydroxyphenyl methylase / 3-demethylubiquinone-9 3-methyltransferase: ubiG (LG409_08790).
(6) 2-Polyprenyl-6-methoxyphenol => 2-Methoxy-6-all-trans-polyprenyl-1,4-benzoquinol. 2-Polyprenyl-6-methoxyphenol + Oxygen <=> 2-Methoxy-6-all-trans-polyprenyl-1,4-benzoquinol + H2O (R12658, EC 1.14.13.-). Catalysed by 2-octaprenyl-6-methoxyphenol hydroxylase: ubiH (LG409_00175).
(7) 2-Methoxy-6-all-trans-polyprenyl-1,4-benzoquinol => 5-Methoxy-2-methyl-3-(all-trans-polyprenyl)benzene-1,4-diol. S-Adenosyl-L-methionine + 2-Methoxy-6-all-trans-polyprenyl-1,4-benzoquinol <=> S-Adenosyl-L-homocysteine + 5-Methoxy-2-methyl-3-(all-trans-polyprenyl)benzene-1,4-diol (R09737, EC 2.1.1.201). Catalysed by demethylmenaquinone methyltransferase / 2-methoxy-6-polyprenyl-1,4-benzoquinol methylase: ubiE (LG409_03145).
(8) 5-Methoxy-2-methyl-3-(all-trans-polyprenyl)benzene-1,4-diol => 3-Demethylubiquinol. 5-Methoxy-2-methyl-3-(all-trans-polyprenyl)benzene-1,4-diol + Reduced acceptor + Oxygen <=> 3-Demethylubiquinol + Acceptor + H2O (R12067, EC 1.14.99.60). Catalysed by 3-demethoxyubiquinol 3-hydroxylase: LG409_14655.
(9) 3-Demethylubiquinol => Ubiquinol. S-Adenosyl-L-methionine + 3-Demethylubiquinol <=> S-Adenosyl-L-homocysteine + Ubiquinol (R12657, EC 2.1.1.64). Catalysed by 2-polyprenyl-6-hydroxyphenyl methylase / 3-demethylubiquinone-9 3-methyltransferase: ubiG.

Cobalamin biosynthesis, cobyrinate a,c-diamide => cobalamin (module M00122, complete in this genome):
(1) Cob(II)yrinate a,c diamide => Adenosyl cobyrinate a,c diamide. 2 ATP + 2 Cob(II)yrinate a,c diamide + [Reduced NADPH---hemoprotein reductase] <=> 2 Triphosphate + 2 Adenosyl cobyrinate a,c diamide + [Oxidized NADPH---hemoprotein reductase] (R12184, EC 2.5.1.17). Catalysed by cob(I)alamin adenosyltransferase: cobO (LG409_06825), cobO (LG409_10540).
(2) Adenosyl cobyrinate a,c diamide => Adenosyl cobyrinate hexaamide. Reaction R05225.
(3) Adenosyl cobyrinate hexaamide => Adenosyl cobinamide. ATP + Adenosyl cobyrinate hexaamide + (R)-1-Aminopropan-2-ol <=> ADP + Orthophosphate + Adenosyl cobinamide (R07302, EC 6.3.1.10). Catalysed by adenosylcobinamide-phosphate synthase: cbiB (LG409_10600).
(4) Adenosyl cobinamide => Adenosyl cobinamide phosphate. Adenosyl cobinamide + ATP <=> Adenosyl cobinamide phosphate + ADP (R05221, EC 2.7.1.156). Catalysed by adenosylcobinamide kinase / adenosylcobinamide-phosphate guanylyltransferase: LG409_10590. Alternatively: Adenosyl cobinamide + GTP <=> Adenosyl cobinamide phosphate + GDP (R06558, EC 2.7.1.156). Catalysed by adenosylcobinamide kinase / adenosylcobinamide-phosphate guanylyltransferase: LG409_10590.
* Alternative to steps 3-4: Adenosyl cobyrinate hexaamide => Adenosyl cobinamide phosphate. Adenosyl cobyrinate hexaamide + D-1-Aminopropan-2-ol O-phosphate + ATP <=> Adenosyl cobinamide phosphate + ADP + Orthophosphate (R06529, EC 6.3.1.10). Catalysed by adenosylcobinamide-phosphate synthase: cbiB.
(5) Adenosyl cobinamide phosphate => Adenosine-GDP-cobinamide. Adenosyl cobinamide phosphate + GTP <=> Adenosine-GDP-cobinamide + Diphosphate (R05222, EC 2.7.7.62). Catalysed by adenosylcobinamide kinase / adenosylcobinamide-phosphate guanylyltransferase: LG409_10590.
(6) New starting compound: Dimethylbenzimidazole => N1-(5-Phospho-alpha-D-ribosyl)-5,6-dimethylbenzimidazole. Nicotinate D-ribonucleotide + Dimethylbenzimidazole <=> Nicotinate + N1-(5-Phospho-alpha-D-ribosyl)-5,6-dimethylbenzimidazole + H+ (R04148, EC 2.4.2.21). Catalysed by nicotinate-nucleotide--dimethylbenzimidazole phosphoribosyltransferase: cobT (LG409_10605).
(7) N1-(5-Phospho-alpha-D-ribosyl)-5,6-dimethylbenzimidazole => alpha-Ribazole. Reaction R04594.
(8) Adenosine-GDP-cobinamide + alpha-Ribazole => Cobamide coenzyme. Reaction R05223.

Biotin biosynthesis, pimeloyl-ACP/CoA => biotin (module M00123, complete in this genome):
(1) Pimeloyl-[acyl-carrier protein] => 8-Amino-7-oxononanoate. Pimeloyl-[acyl-carrier protein] + L-Alanine <=> 8-Amino-7-oxononanoate + Acyl-carrier protein + CO2 (R10124, EC 2.3.1.47). Catalysed by 8-amino-7-oxononanoate synthase: bioF (LG409_15065).
(2) New starting compound: Pimeloyl-CoA => 8-Amino-7-oxononanoate. Pimeloyl-CoA + L-Alanine <=> 8-Amino-7-oxononanoate + CoA + CO2 (R03210, EC 2.3.1.47). Catalysed by 8-amino-7-oxononanoate synthase: bioF.
(3) 8-Amino-7-oxononanoate => 7,8-Diaminononanoate. S-Adenosyl-L-methionine + 8-Amino-7-oxononanoate <=> S-Adenosyl-4-methylthio-2-oxobutanoate + 7,8-Diaminononanoate (R03231, EC 2.6.1.62). Catalysed by adenosylmethionine---8-amino-7-oxononanoate aminotransferase: bioA (LG409_15085).
(4) 7,8-Diaminononanoate => Dethiobiotin. ATP + 7,8-Diaminononanoate + CO2 <=> ADP + Orthophosphate + Dethiobiotin (R03182, EC 6.3.3.3). Catalysed by dethiobiotin synthetase: bioD (LG409_15080).
(5) Dethiobiotin => Biotin. Dethiobiotin + Sulfur donor + 2 S-Adenosyl-L-methionine + 2 e- + 2 H+ <=> Biotin + 2 L-Methionine + 2 5'-Deoxyadenosine (R01078, EC 2.8.1.6). Catalysed by biotin synthase: bioB (LG409_15060).

Pyridoxal phosphate biosynthesis, erythrose-4P => pyridoxal-P (module M00124, complete in this genome):
(1) D-Erythrose 4-phosphate <=> 4-Phospho-D-erythronate. Reaction R01825.
(2) 4-Phospho-D-erythronate <=> 2-Oxo-3-hydroxy-4-phosphobutanoate. 4-Phospho-D-erythronate + NAD+ <=> 2-Oxo-3-hydroxy-4-phosphobutanoate + NADH + H+ (R04210, EC 1.1.1.290). Catalysed by erythronate-4-phosphate dehydrogenase: pdxB (LG409_12595).
(3) 2-Oxo-3-hydroxy-4-phosphobutanoate <=> O-Phospho-4-hydroxy-L-threonine. O-Phospho-4-hydroxy-L-threonine + 2-Oxoglutarate <=> 2-Oxo-3-hydroxy-4-phosphobutanoate + L-Glutamate (R05085, EC 2.6.1.52). Catalysed by phosphoserine aminotransferase: serC (LG409_08395).
(4) O-Phospho-4-hydroxy-L-threonine => 2-Amino-3-oxo-4-phosphonooxybutyrate. O-Phospho-4-hydroxy-L-threonine + NAD+ <=> 2-Amino-3-oxo-4-phosphonooxybutyrate + NADH + H+ (R05681, EC 1.1.1.262). Catalysed by 4-hydroxythreonine-4-phosphate dehydrogenase: pdxA (LG409_04215).
(5) 2-Amino-3-oxo-4-phosphonooxybutyrate => 3-Amino-2-oxopropyl phosphate. 2-Amino-3-oxo-4-phosphonooxybutyrate <=> 3-Amino-2-oxopropyl phosphate + CO2 (R07406, EC 1.1.1.262). Catalysed by 4-hydroxythreonine-4-phosphate dehydrogenase: pdxA.
(6) 3-Amino-2-oxopropyl phosphate => Pyridoxine phosphate. 3-Amino-2-oxopropyl phosphate + 1-Deoxy-D-xylulose 5-phosphate <=> Pyridoxine phosphate + Orthophosphate + 2 H2O (R05838, EC 2.6.99.2). Catalysed by pyridoxine 5-phosphate synthase: pdxJ (LG409_07545).
(7) Pyridoxine phosphate => Pyridoxal phosphate. Reaction R00278.

Lipoic acid biosynthesis, plants and bacteria, octanoyl-ACP => dihydrolipoyl-E2/H (module M00881, complete in this genome):
(1) Octanoyl-[acp] => [Lipoyl-carrier protein E2]-N6-octanoyl-L-lysine. Octanoyl-[acp] + Lipoyl-carrier protein E2 <=> [Lipoyl-carrier protein E2]-N6-octanoyl-L-lysine + Acyl-carrier protein (R12427, EC 2.3.1.181). Catalysed by lipoyl(octanoyl) transferase: lipB (LG409_10205).
(2) [Lipoyl-carrier protein E2]-N6-octanoyl-L-lysine => Enzyme N6-(dihydrolipoyl)lysine. [Lipoyl-carrier protein E2]-N6-octanoyl-L-lysine + [Fe-S] cluster scaffold protein carrying a [4Fe-4S]2+ cluster + 2 S-Adenosyl-L-methionine + 2 Reduced [2Fe-2S] ferredoxin + 8 H+ <=> Enzyme N6-(dihydrolipoyl)lysine + [Fe-S] cluster scaffold protein + 2 Hydrogen sulfide + 4 Fe2+ + 2 L-Methionine + 2 5'-Deoxyadenosine + 2 Oxidized [2Fe-2S] ferredoxin (R12423, EC 2.8.1.8). Catalysed by lipoyl synthase: lipA (LG409_10200).
(3) From the substrate of step 1: Octanoyl-[acp] => [Glycine cleavage system H]-N6-octanoyl-L-lysine. Octanoyl-[acp] + Glycine cleavage system H <=> [Glycine cleavage system H]-N6-octanoyl-L-lysine + Acyl-carrier protein (R12428, EC 2.3.1.181). Catalysed by lipoyl(octanoyl) transferase: lipB.
(4) [Glycine cleavage system H]-N6-octanoyl-L-lysine => Dihydrolipoylprotein. [Glycine cleavage system H]-N6-octanoyl-L-lysine + [Fe-S] cluster scaffold protein carrying a [4Fe-4S]2+ cluster + 2 S-Adenosyl-L-methionine + 2 Reduced [2Fe-2S] ferredoxin + 8 H+ <=> Dihydrolipoylprotein + [Fe-S] cluster scaffold protein + 2 Hydrogen sulfide + 4 Fe2+ + 2 L-Methionine + 2 5'-Deoxyadenosine + 2 Oxidized [2Fe-2S] ferredoxin (R12424, EC 2.8.1.8). Catalysed by lipoyl synthase: lipA.

Adenine ribonucleotide biosynthesis, IMP => ADP,ATP (module M00049, complete in this genome):
(1) IMP => N6-(1,2-Dicarboxyethyl)-AMP. Reaction R01135.
(2) N6-(1,2-Dicarboxyethyl)-AMP => AMP. N6-(1,2-Dicarboxyethyl)-AMP <=> Fumarate + AMP (R01083, EC 4.3.2.2). Catalysed by adenylosuccinate lyase: purB (LG409_12710).
(3) AMP => ADP. ATP + AMP <=> 2 ADP (R00127, EC 2.7.4.3). Catalysed by adenylate kinase: adk (LG409_03310).
(4) ADP => ATP. ATP + NDP <=> ADP + Nucleoside triphosphate (R00331, EC 2.7.4.6). Catalysed by nucleoside-diphosphate kinase: ndk (LG409_14925).

Glutathione biosynthesis, glutamate => glutathione (module M00118, complete in this genome):
(1) L-Glutamate => gamma-L-Glutamyl-L-cysteine. ATP + L-Glutamate + L-Cysteine <=> ADP + Orthophosphate + gamma-L-Glutamyl-L-cysteine (R00894, EC 6.3.2.2). Catalysed by glutamate---cysteine ligase: gshA (LG409_05975).
(2) gamma-L-Glutamyl-L-cysteine => Glutathione. ATP + gamma-L-Glutamyl-L-cysteine + Glycine <=> ADP + Orthophosphate + Glutathione (R00497, EC 6.3.2.3). Catalysed by glutathione synthase: gshB (LG409_00220).

Menaquinone biosynthesis, chorismate (+ polyprenyl-PP) => menaquinol (module M00116, partly present):
(1) Chorismate <=> Isochorismate. Reaction R01717.
(2) Isochorismate => 2-Succinyl-5-enolpyruvyl-6-hydroxy-3-cyclohexene-1-carboxylate. Isochorismate + 2-Oxoglutarate <=> 2-Succinyl-5-enolpyruvyl-6-hydroxy-3-cyclohexene-1-carboxylate + CO2 (R08165, EC 2.2.1.9). Catalysed by 2-succinyl-5-enolpyruvyl-6-hydroxy-3-cyclohexene-1-carboxylate synthase: menD (LG409_16450).
(3) 2-Succinyl-5-enolpyruvyl-6-hydroxy-3-cyclohexene-1-carboxylate => (1R,6R)-6-Hydroxy-2-succinylcyclohexa-2,4-diene-1-carboxylate. 2-Succinyl-5-enolpyruvyl-6-hydroxy-3-cyclohexene-1-carboxylate <=> (1R,6R)-6-Hydroxy-2-succinylcyclohexa-2,4-diene-1-carboxylate + Pyruvate (R08166, EC 4.2.99.20). Catalysed by 2-succinyl-6-hydroxy-2,4-cyclohexadiene-1-carboxylate synthase: menH (LG409_16445).
(4) (1R,6R)-6-Hydroxy-2-succinylcyclohexa-2,4-diene-1-carboxylate => 2-Succinylbenzoate. 2-Succinylbenzoate + H2O <=> (1R,6R)-6-Hydroxy-2-succinylcyclohexa-2,4-diene-1-carboxylate (R04031, EC 4.2.1.113). Catalysed by o-succinylbenzoate synthase: menC (LG409_16410).
(5) 2-Succinylbenzoate => 2-Succinylbenzoyl-CoA. Reaction R04030.
(6) 2-Succinylbenzoyl-CoA => 1,4-Dihydroxy-2-naphthoyl-CoA. 2-Succinylbenzoyl-CoA <=> 1,4-Dihydroxy-2-naphthoyl-CoA + H2O (R07263, EC 4.1.3.36). Catalysed by naphthoate synthase: menB (LG409_16415).
(7) 1,4-Dihydroxy-2-naphthoyl-CoA => 1,4-Dihydroxy-2-naphthoate. Reaction R07262.
(8) 1,4-Dihydroxy-2-naphthoate + all-trans-Polyprenyl diphosphate => Demethylmenaquinol. all-trans-Polyprenyl diphosphate + 1,4-Dihydroxy-2-naphthoate <=> Demethylmenaquinol + Diphosphate + CO2 (R10757, EC 2.5.1.74). Catalysed by 1,4-dihydroxy-2-naphthoate polyprenyltransferase: menA (LG409_16465).
(9) Demethylmenaquinol => Menaquinol. Demethylmenaquinol + S-Adenosyl-L-methionine <=> Menaquinol + S-Adenosyl-L-homocysteine (R09736, EC 2.1.1.163). Catalysed by demethylmenaquinone methyltransferase / 2-methoxy-6-polyprenyl-1,4-benzoquinol methylase: ubiE.

NAD biosynthesis, aspartate => quinolinate => NAD (module M00115, partly present):
(1) L-Aspartate => Iminoaspartate. L-Aspartate + Oxygen <=> Iminoaspartate + Hydrogen peroxide (R00481, EC 1.4.3.16). Catalysed by L-aspartate oxidase: nadB (LG409_11390).
(2) Iminoaspartate => Quinolinate. Quinolinate + 2 H2O + Orthophosphate <=> Iminoaspartate + Glycerone phosphate (R04292, EC 2.5.1.72). Catalysed by quinolinate synthase: nadA (LG409_03240).
(3) Quinolinate => Nicotinate D-ribonucleotide. Nicotinate D-ribonucleotide + Diphosphate + CO2 <=> Quinolinate + 5-Phospho-alpha-D-ribose 1-diphosphate (R03348, EC 2.4.2.19). Catalysed by nicotinate-nucleotide pyrophosphorylase (carboxylating): nadC (LG409_03290), nadC (LG409_17155).
(4) Nicotinate D-ribonucleotide => Deamino-NAD+. ATP + Nicotinate D-ribonucleotide <=> Diphosphate + Deamino-NAD+ (R03005, EC 2.7.7.18). Catalysed by nicotinate-nucleotide adenylyltransferase: nadD (LG409_10250).
(5) Deamino-NAD+ => NAD+. Reaction R00189 or R00257.

Molybdenum cofactor biosynthesis, GTP => molybdenum cofactor (module M00880, partly present):
(1) GTP => (8S)-3',8-Cyclo-7,8-dihydroguanosine 5'-triphosphate. GTP + S-Adenosyl-L-methionine + Reduced acceptor <=> (8S)-3',8-Cyclo-7,8-dihydroguanosine 5'-triphosphate + 5'-Deoxyadenosine + L-Methionine + Acceptor (R09394, EC 4.1.99.22). Catalysed by GTP 3',8-cyclase: moaA (LG409_16130).
(2) (8S)-3',8-Cyclo-7,8-dihydroguanosine 5'-triphosphate => Precursor Z. (8S)-3',8-Cyclo-7,8-dihydroguanosine 5'-triphosphate + H2O <=> Precursor Z + Diphosphate (R11372, EC 4.6.1.17). Catalysed by cyclic pyranopterin monophosphate synthase: moaC (LG409_09720).
(3) Precursor Z => Molybdopterin. Precursor Z + 2 Thiocarboxy-[sulfur-carrier protein] <=> Molybdopterin + 2 Sulfur-carrier protein (R09395, EC 2.8.1.12). Catalysed by molybdopterin synthase catalytic subunit: moaE (LG409_09715).
(4) Molybdopterin => Adenylated molybdopterin. ATP + Molybdopterin <=> Diphosphate + Adenylated molybdopterin (R09726, EC 2.7.7.75). Catalysed by molybdopterin adenylyltransferase: moaB (LG409_16065).
(5) Adenylated molybdopterin => Molybdoenzyme molybdenum cofactor. Reaction R09735.

Pyrimidine ribonucleotide biosynthesis, UMP => UDP/UTP,CDP/CTP (module M00052, partly present):
(1) UMP <=> UDP. ATP + UMP <=> ADP + UDP (R00158, EC 2.7.4.22). Catalysed by uridylate kinase: pyrH (LG409_15615).
(2) UDP <=> UTP. ATP + UDP <=> ADP + UTP (R00156, EC 2.7.4.6). Catalysed by nucleoside-diphosphate kinase: ndk.
(3) UTP => CTP. Reaction R00571 or R00573.
(4) CTP <=> CDP. ATP + CDP <=> ADP + CTP (R00570, EC 2.7.4.6). Catalysed by nucleoside-diphosphate kinase: ndk.

Thiamine biosynthesis, archaea, AIR (+ NAD+) => TMP/TPP (module M00896, partly present):
(1) Glycine + NAD+ => ADP-5-ethyl-4-methylthiazole-2-carboxylate. Reaction R12026.
(2) ADP-5-ethyl-4-methylthiazole-2-carboxylate => 2-(2-Carboxy-4-methylthiazol-5-yl)ethyl phosphate. Reaction R10711.
(3) New starting compound: Aminoimidazole ribotide => 4-Amino-2-methyl-5-(phosphooxymethyl)pyrimidine. Aminoimidazole ribotide + S-Adenosyl-L-methionine <=> 4-Amino-2-methyl-5-(phosphooxymethyl)pyrimidine + 5'-Deoxyadenosine + L-Methionine + Formate + CO (R03472, EC 4.1.99.17). Catalysed by phosphomethylpyrimidine synthase: thiC (LG409_13550).
(4) 4-Amino-2-methyl-5-(phosphooxymethyl)pyrimidine => 4-Amino-5-hydroxymethyl-2-methylpyrimidine diphosphate. Reaction R04509.
(5) 4-Amino-5-hydroxymethyl-2-methylpyrimidine diphosphate + 2-(2-Carboxy-4-methylthiazol-5-yl)ethyl phosphate => Thiamin monophosphate. 4-Amino-5-hydroxymethyl-2-methylpyrimidine diphosphate + 2-(2-Carboxy-4-methylthiazol-5-yl)ethyl phosphate <=> Thiamin monophosphate + Diphosphate + CO2 (R10712, EC 2.5.1.3). Catalysed by thiamine-phosphate pyrophosphorylase: thiE (LG409_01120).
(6) Thiamin monophosphate => Thiamin diphosphate. ATP + Thiamin monophosphate <=> ADP + Thiamin diphosphate (R00617, EC 2.7.4.16). Catalysed by thiamine-monophosphate kinase: thiL (LG409_05885).

Further reactions:
* Uroporphyrinogen III => Precorrin 2. 2 S-Adenosyl-L-methionine + Uroporphyrinogen III <=> 2 S-Adenosyl-L-homocysteine + Precorrin 2 (R03194, EC 2.1.1.107). Catalysed by uroporphyrin-III C-methyltransferase: cobA (LG409_09845), cobA (LG409_13905).
* Cobyrinate => Cob(II)yrinate a,c diamide. Cobyrinate + 2 L-Glutamine + 2 ATP + 2 H2O <=> Cob(II)yrinate a,c diamide + 2 L-Glutamate + 2 ADP + 2 Orthophosphate (R05815, EC 6.3.5.11). Catalysed by cobyrinic acid a,c-diamide synthase: LG409_10550.
* Hydrogenobyrinate => Hydrogenobyrinate a,c diamide. Hydrogenobyrinate + 2 L-Glutamine + 2 ATP + 2 H2O <=> Hydrogenobyrinate a,c diamide + 2 Orthophosphate + 2 L-Glutamate + 2 ADP (R05224, EC 6.3.5.9). Catalysed by cobyrinic acid a,c-diamide synthase: LG409_10550.
* Malonyl-[acp] methyl ester => 3-Ketoglutaryl-[acp] methyl ester. Malonyl-[acp] methyl ester + Malonyl-[acyl-carrier protein] <=> 3-Ketoglutaryl-[acp] methyl ester + CO2 + Acyl-carrier protein (R10115, EC 2.3.1.179, 2.3.1.41). Catalysed by 3-oxoacyl-[acyl-carrier-protein] synthase I: fabB (LG409_00740); 3-oxoacyl-[acyl-carrier-protein] synthase II: fabF (LG409_07340).
* 3-Hydroxyglutaryl-[acp] methyl ester => Enoylglutaryl-[acp] methyl ester. 3-Hydroxyglutaryl-[acp] methyl ester <=> Enoylglutaryl-[acp] methyl ester + H2O (R10117, EC 4.2.1.59). Catalysed by 3-hydroxyacyl-[acyl-carrier-protein] dehydratase: fabZ (LG409_15570).
* Glutaryl-[acp] methyl ester => 3-Ketopimeloyl-[acp] methyl ester. Glutaryl-[acp] methyl ester + Malonyl-[acyl-carrier protein] <=> 3-Ketopimeloyl-[acp] methyl ester + CO2 + Acyl-carrier protein (R10119, EC 2.3.1.179, 2.3.1.41). Catalysed by 3-oxoacyl-[acyl-carrier-protein] synthase I: fabB; 3-oxoacyl-[acyl-carrier-protein] synthase II: fabF.
* 3-Hydroxypimeloyl-[acp] methyl ester => Enoylpimeloyl-[acp] methyl ester. 3-Hydroxypimeloyl-[acp] methyl ester <=> Enoylpimeloyl-[acp] methyl ester + H2O (R10121, EC 4.2.1.59). Catalysed by 3-hydroxyacyl-[acyl-carrier-protein] dehydratase: fabZ.
* GTP => 2,5-Diamino-6-(5-phospho-D-ribosylamino)pyrimidin-4(3H)-one. GTP + 4 H2O <=> Formate + 2,5-Diamino-6-(5-phospho-D-ribosylamino)pyrimidin-4(3H)-one + 2 Orthophosphate (R00425, EC 3.5.4.25). Catalysed by GTP cyclohydrolase II: ribA (LG409_13320), ribA (LG409_17595).
* 5-Amino-6-(1-D-ribitylamino)uracil + L-3,4-Dihydroxybutan-2-one 4-phosphate => 6,7-Dimethyl-8-(D-ribityl)lumazine. 5-Amino-6-(1-D-ribitylamino)uracil + L-3,4-Dihydroxybutan-2-one 4-phosphate <=> 6,7-Dimethyl-8-(D-ribityl)lumazine + 2 H2O + Orthophosphate (R04457, EC 2.5.1.78). Catalysed by 6,7-dimethyl-8-ribityllumazine synthase: ribE (LG409_05875).
* Coproporphyrin III => Fe-coproporphyrin III. Fe-coproporphyrin III + 2 H+ <=> Coproporphyrin III + Fe2+ (R11329, EC 4.99.1.9). Catalysed by protoporphyrin/coproporphyrin ferrochelatase: hemH.
* Glycine => Iminoglycine. Glycine + Oxygen <=> Iminoglycine + Hydrogen peroxide (R07463, EC 1.4.3.19). Catalysed by glycine oxidase: thiO (LG409_02360).
* 7,8-Dihydroneopterin => 6-(Hydroxymethyl)-7,8-dihydropterin. 7,8-Dihydroneopterin <=> Glycolaldehyde + 6-(Hydroxymethyl)-7,8-dihydropterin (R03504, EC 4.1.2.25). Catalysed by 7,8-dihydroneopterin aldolase/epimerase/oxygenase: folB (LG409_04255).
* 6-(Hydroxymethyl)-7,8-dihydropterin => Dihydropteroate. 6-(Hydroxymethyl)-7,8-dihydropterin + 4-Aminobenzoate <=> Dihydropteroate + H2O (R03066, EC 2.5.1.15). Catalysed by dihydropteroate synthase: folP (LG409_01730).
* 6-Hydroxymethyl-7,8-dihydropterin diphosphate => Dihydropteroate. 6-Hydroxymethyl-7,8-dihydropterin diphosphate + 4-Aminobenzoate <=> Diphosphate + Dihydropteroate (R03067, EC 2.5.1.15). Catalysed by dihydropteroate synthase: folP.
* Dihydropteroate => Dihydrofolate. ATP + Dihydropteroate + L-Glutamate <=> ADP + Orthophosphate + Dihydrofolate (R02237, EC 6.3.2.12, 6.3.2.17). Catalysed by dihydrofolate synthase / folylpolyglutamate synthase: folC (LG409_09905).
* 3-Methyl-2-oxobutanoic acid => 2-Dehydropantoate. 5,10-Methylenetetrahydrofolate + 3-Methyl-2-oxobutanoic acid + H2O <=> Tetrahydrofolate + 2-Dehydropantoate (R01226, EC 2.1.2.11). Catalysed by 3-methyl-2-oxobutanoate hydroxymethyltransferase: panB (LG409_01815).
* Pantetheine 4'-phosphate => Dephospho-CoA. ATP + Pantetheine 4'-phosphate <=> Diphosphate + Dephospho-CoA (R03035, EC 2.7.7.3). Catalysed by pantetheine-phosphate adenylyltransferase: coaD (LG409_03005), coaD (LG409_07915).
* L-Glutamine => Carbamoyl phosphate. 2 ATP + L-Glutamine + HCO3- + H2O <=> 2 ADP + Orthophosphate + L-Glutamate + Carbamoyl phosphate (R00575, EC 6.3.5.5). Catalysed by carbamoyl-phosphate synthase large subunit: carB (LG409_01705); carbamoyl-phosphate synthase small subunit: carA (LG409_01700).
* N-Carbamoyl-L-aspartate => (S)-Dihydroorotate. (S)-Dihydroorotate + H2O <=> N-Carbamoyl-L-aspartate (R01993, EC 3.5.2.3). Catalysed by dihydroorotase: pyrC (LG409_08605), allB (LG409_14865).
* Orotate + 5-Phospho-alpha-D-ribose 1-diphosphate => Orotidine 5'-phosphate. Orotidine 5'-phosphate + Diphosphate <=> Orotate + 5-Phospho-alpha-D-ribose 1-diphosphate (R01870, EC 2.4.2.10). Catalysed by orotate phosphoribosyltransferase: pyrE (LG409_18365).
* Orotidine 5'-phosphate => UMP. Orotidine 5'-phosphate <=> UMP + CO2 (R00965, EC 4.1.1.23). Catalysed by orotidine-5'-phosphate decarboxylase: pyrF (LG409_11420).
* (R)-Pantoate + beta-Alanine => Pantothenate. ATP + (R)-Pantoate + beta-Alanine <=> AMP + Diphosphate + Pantothenate (R02473, EC 6.3.2.1). Catalysed by pantoate--beta-alanine ligase: panC (LG409_01810).
* Dephospho-CoA => CoA. ATP + Dephospho-CoA <=> ADP + CoA (R00130, EC 2.7.1.24). Catalysed by dephospho-CoA kinase: coaE (LG409_08445).
* 8-Amino-7-(carboxyamino)nonanoate => Dethiobiotin. 8-Amino-7-(carboxyamino)nonanoate + ATP <=> Dethiobiotin + ADP + Orthophosphate (R12934, EC 6.3.3.3). Catalysed by dethiobiotin synthetase: bioD.
* 5,10-Methylenetetrahydrofolate <=> 5,10-Methenyltetrahydrofolate. 5,10-Methylenetetrahydrofolate + NADP+ <=> 5,10-Methenyltetrahydrofolate + NADPH (R01220, EC 1.5.1.5). Catalysed by methylenetetrahydrofolate dehydrogenase (NADP+) / methenyltetrahydrofolate cyclohydrolase: folD (LG409_08615).
* 5,10-Methenyltetrahydrofolate <=> 10-Formyltetrahydrofolate. 5,10-Methenyltetrahydrofolate + H2O <=> 10-Formyltetrahydrofolate + H+ (R01655, EC 3.5.4.9). Catalysed by methylenetetrahydrofolate dehydrogenase (NADP+) / methenyltetrahydrofolate cyclohydrolase: folD.
* Chorismate => 4-Amino-4-deoxychorismate. Chorismate + L-Glutamine <=> 4-Amino-4-deoxychorismate + L-Glutamate (R01716, EC 2.6.1.85). Catalysed by para-aminobenzoate synthetase component I: pabB (LG409_11455).
* 4-Amino-4-deoxychorismate => 4-Aminobenzoate. 4-Amino-4-deoxychorismate <=> 4-Aminobenzoate + Pyruvate (R05553, EC 4.1.3.38). Catalysed by 4-amino-4-deoxychorismate lyase: pabC (LG409_07345).
* Phylloquinone => Phylloquinol. Phylloquinone + NADH + H+ <=> Phylloquinol + NAD+ (R03816, EC 1.6.5.2). Catalysed by NAD(P)H dehydrogenase (quinone): wrbA (LG409_05400), wrbA (LG409_08940).
* Heme => Heme O. Heme + H2O + trans,trans-Farnesyl diphosphate <=> Heme O + Diphosphate (R07411, EC 2.5.1.141). Catalysed by heme o synthase: cyoE (LG409_13615).
* GTP => 7,8-Dihydroneopterin 3'-triphosphate. GTP + H2O <=> 7,8-Dihydroneopterin 3'-triphosphate + Formate (R00424, EC 3.5.4.16). Catalysed by GTP cyclohydrolase IA: folE (LG409_08200).
* 4-Methyl-5-(2-phosphooxyethyl)thiazole + 4-Amino-5-hydroxymethyl-2-methylpyrimidine diphosphate => Thiamin monophosphate. 4-Amino-5-hydroxymethyl-2-methylpyrimidine diphosphate + 4-Methyl-5-(2-phosphooxyethyl)thiazole <=> Diphosphate + Thiamin monophosphate (R03223, EC 2.5.1.3). Catalysed by thiamine-phosphate pyrophosphorylase: thiE.
* Menaquinone => Menaquinol. Menaquinone + H+ + NADH <=> Menaquinol + NAD+ (R02964, EC 1.6.5.2). Catalysed by NAD(P)H dehydrogenase (quinone): wrbA.
* Tetrahydrofolate <=> THF-L-glutamate. ATP + Tetrahydrofolate + L-Glutamate <=> ADP + Orthophosphate + THF-L-glutamate (R00942, EC 6.3.2.17). Catalysed by dihydrofolate synthase / folylpolyglutamate synthase: folC.
* 5-(2-Hydroxyethyl)-4-methylthiazole => 4-Methyl-5-(2-phosphooxyethyl)thiazole. ATP + 5-(2-Hydroxyethyl)-4-methylthiazole <=> ADP + 4-Methyl-5-(2-phosphooxyethyl)thiazole (R04448, EC 2.7.1.50). Catalysed by hydroxyethylthiazole kinase: thiM (LG409_01125).
* Enzyme N6-(dihydrolipoyl)lysine <=> Enzyme N6-(lipoyl)lysine. Enzyme N6-(dihydrolipoyl)lysine + NAD+ <=> Enzyme N6-(lipoyl)lysine + NADH + H+ (R07618, EC 1.8.1.4). Catalysed by dihydrolipoyl dehydrogenase: lpdA (LG409_12875).
* L-Methionine => S-Adenosyl-L-methionine. Orthophosphate + Diphosphate + S-Adenosyl-L-methionine <=> ATP + L-Methionine + H2O (R00177, EC 2.5.1.6). Catalysed by S-adenosylmethionine synthetase: metK (LG409_00315).
* Nicotinate => Nicotinate D-ribonucleotide. Nicotinate D-ribonucleotide + Diphosphate + ADP + Orthophosphate <=> Nicotinate + 5-Phospho-alpha-D-ribose 1-diphosphate + ATP + H2O + H+ (R01724, EC 6.3.4.21). Catalysed by nicotinate phosphoribosyltransferase: pncB (LG409_05305).
* Cob(I)alamin => Cobamide coenzyme. ATP + Cob(I)alamin <=> Triphosphate + Cobamide coenzyme (R01492, EC 2.5.1.17). Catalysed by cob(I)alamin adenosyltransferase: cobO.
* THF-polyglutamate <=> THF-polyglutamate. ATP + THF-polyglutamate(n) + L-Glutamate <=> ADP + Orthophosphate + THF-polyglutamate(n+1) (R04241, EC 6.3.2.17). Catalysed by dihydrofolate synthase / folylpolyglutamate synthase: folC.

Other genes on the map:
* folK (LG409_01820): 2-amino-4-hydroxy-6-hydroxymethyldihydropteridine diphosphokinase [K00950; EC 2.7.6.3]
* folK (LG409_04250): 2-amino-4-hydroxy-6-hydroxymethyldihydropteridine diphosphokinase [K00950; EC 2.7.6.3]
* folK (LG409_17520): 2-amino-4-hydroxy-6-hydroxymethyldihydropteridine diphosphokinase [K00950; EC 2.7.6.3]

Modules complete in this genome:
* Riboflavin biosynthesis, plants and bacteria, GTP => riboflavin/FMN/FAD (M00125)
* Adenine ribonucleotide biosynthesis, IMP => ADP,ATP (M00049)
* Ubiquinone biosynthesis, prokaryotes, chorismate (+ polyprenyl-PP) => ubiquinol (M00117)
* Glutathione biosynthesis, glutamate => glutathione (M00118)
* Pantothenate biosynthesis, valine/L-aspartate => pantothenate (M00119)
* Coenzyme A biosynthesis, pantothenate => CoA (M00120)
* Heme biosynthesis, plants and bacteria, glutamate => heme (M00121)
* Cobalamin biosynthesis, cobyrinate a,c-diamide => cobalamin (M00122)
* Biotin biosynthesis, pimeloyl-ACP/CoA => biotin (M00123)
* Pyridoxal phosphate biosynthesis, erythrose-4P => pyridoxal-P (M00124)
* Lipoic acid biosynthesis, plants and bacteria, octanoyl-ACP => dihydrolipoyl-E2/H (M00881)
